One subsystem of Lactobacillus salivarius strain KLF002 (Tjmoutinho/Lactobacillus), a genome-scale metabolic model of Ligilactobacillus salivarius: 3 reactions and 2 genes.
The model file names no subsystems; reactions are grouped by the subsystem or pathway that their identifiers have in BiGG, VMH, KEGG or MetaCyc, so a group may be only a fragment of its pathway.

- H2O + Inositol 1-phosphate => Phosphate + L-Inositol in the cytosol. 1D-myo-Inositol 1-phosphate phosphohydrolase (EC 3.1.3.25), encoded by 1624__SBML_DOTVSBML_DOT__peg_._438.
- H2O + Inositol 4-phosphate => Phosphate + L-Inositol in the cytosol. 1D-myo-Inositol 4-phosphate phosphohydrolase (EC 3.1.3.25), encoded by 1624__SBML_DOTVSBML_DOT__peg_._438.
- 2-Inosose => H2O + DKDI in the cytosol. 2,4,6/3,5-Pentahydroxycyclohexanone hydro-lyase (EC 4.2.1.44), encoded by 1624__SBML_DOTVSBML_DOT__peg_._119.

Subsystem: Inositol phosphate metabolism